Histidine metabolism - Hydrogenophaga sp. YM1
KEGG pathway hyy00340
Organism: Hydrogenophaga sp. YM1 (Prokaryotes > Bacteria > Betaproteobacteria > Hydrogenophaga)
Projected from a reference pathway through KEGG orthologs, so not all of it need apply to this organism.
Class: Metabolism > Amino acid metabolism

## Histidine biosynthesis, PRPP => histidine (module M00026, complete in this genome)
(1) 5-Phospho-alpha-D-ribose 1-diphosphate <=> 1-(5-Phospho-D-ribosyl)-ATP. 1-(5-Phospho-D-ribosyl)-ATP + Diphosphate <=> ATP + 5-Phospho-alpha-D-ribose 1-diphosphate (R01071, EC 2.4.2.17). Catalysed by ATP phosphoribosyltransferase: JNX00_04885; ATP phosphoribosyltransferase regulatory subunit: JNX00_13515.
(2) 1-(5-Phospho-D-ribosyl)-ATP => Phosphoribosyl-AMP. 1-(5-Phospho-D-ribosyl)-ATP + H2O <=> Phosphoribosyl-AMP + Diphosphate (R04035, EC 3.6.1.31). Catalysed by phosphoribosyl-ATP pyrophosphohydrolase: JNX00_04925.
(3) Phosphoribosyl-AMP => 5-(5-Phospho-D-ribosylaminoformimino)-1-(5-phosphoribosyl)-imidazole-4-carboxamide. Phosphoribosyl-AMP + H2O <=> 5-(5-Phospho-D-ribosylaminoformimino)-1-(5-phosphoribosyl)-imidazole-4-carboxamide (R04037, EC 3.5.4.19). Catalysed by phosphoribosyl-AMP cyclohydrolase: hisI (JNX00_04920).
(4) 5-(5-Phospho-D-ribosylaminoformimino)-1-(5-phosphoribosyl)-imidazole-4-carboxamide <=> N-(5'-Phospho-D-1'-ribulosylformimino)-5-amino-1-(5''-phospho-D-ribosyl)-4-imidazolecarboxamide (R04640, EC 5.3.1.16). Catalysed by phosphoribosylformimino-5-aminoimidazole carboxamide ribotide isomerase: hisA (JNX00_04910).
(5) N-(5'-Phospho-D-1'-ribulosylformimino)-5-amino-1-(5''-phospho-D-ribosyl)-4-imidazolecarboxamide => D-erythro-1-(Imidazol-4-yl)glycerol 3-phosphate. N-(5'-Phospho-D-1'-ribulosylformimino)-5-amino-1-(5''-phospho-D-ribosyl)-4-imidazolecarboxamide + L-Glutamine <=> D-erythro-1-(Imidazol-4-yl)glycerol 3-phosphate + 1-(5'-Phosphoribosyl)-5-amino-4-imidazolecarboxamide + L-Glutamate (R04558, EC 4.3.2.10). Catalysed by imidazole glycerol-phosphate synthase subunit HisF: hisF (JNX00_04915); imidazole glycerol-phosphate synthase subunit HisH: hisH (JNX00_04905).
(6) D-erythro-1-(Imidazol-4-yl)glycerol 3-phosphate => 3-(Imidazol-4-yl)-2-oxopropyl phosphate. D-erythro-1-(Imidazol-4-yl)glycerol 3-phosphate <=> 3-(Imidazol-4-yl)-2-oxopropyl phosphate + H2O (R03457, EC 4.2.1.19). Catalysed by imidazoleglycerol-phosphate dehydratase: hisB (JNX00_04900).
(7) 3-(Imidazol-4-yl)-2-oxopropyl phosphate <=> L-Histidinol phosphate. L-Histidinol phosphate + 2-Oxoglutarate <=> 3-(Imidazol-4-yl)-2-oxopropyl phosphate + L-Glutamate (R03243, EC 2.6.1.9). Catalysed by histidinol-phosphate aminotransferase: JNX00_04895, JNX00_10365, JNX00_16860.
(8) L-Histidinol phosphate => L-Histidinol. Reaction R03013. No gene is listed for this step.
(9) L-Histidinol => L-Histidinal. L-Histidinol + NAD+ <=> L-Histidinal + NADH + H+ (R03012, EC 1.1.1.23). Catalysed by histidinol dehydrogenase: hisD (JNX00_04890).
(10) L-Histidinal => L-Histidine. L-Histidinal + H2O + NAD+ <=> L-Histidine + NADH + H+ (R01163, EC 1.1.1.23). Catalysed by histidinol dehydrogenase: hisD.

## Further reactions
  L-Histidine => Hercynine. L-Histidine + 3 S-Adenosyl-L-methionine + H+ <=> Hercynine + 3 S-Adenosyl-L-homocysteine (R01169, EC 2.1.1.44). Catalysed by L-histidine Nalpha-methyltransferase: egtD (JNX00_17755).
  Imidazole-4-acetaldehyde => Imidazole-4-acetate. Imidazole-4-acetaldehyde + NAD+ + H2O <=> Imidazole-4-acetate + NADH + H+ (R04065, EC 1.2.1.3). Catalysed by aldehyde dehydrogenase (NAD+): JNX00_01630, JNX00_09625.

## Modules complete in this genome
  Histidine biosynthesis, PRPP => histidine (M00026)
